# Metabolic pathways - Rhizobium indicum (part 9 of 10)
KEGG pathway rii01100
Organism: Rhizobium indicum (Prokaryotes > Bacteria > Alphaproteobacteria > Rhizobium)
Derived from the reference map by orthology, which does not show that the pathway is active here.

## Further reactions
* Reduced FMN <=> Prenylated FMNH2. Dimethylallyl phosphate + Reduced FMN <=> Prenylated FMNH2 + Orthophosphate (R11225, EC 2.5.1.129). Catalysed by flavin prenyltransferase: FFM53_014715.
* Formaldehyde <=> Formate. Formaldehyde + NAD+ + H2O <=> Formate + NADH + H+ (R00604, EC 1.2.1.46). Catalysed by glutathione-independent formaldehyde dehydrogenase: fdhA (FFM53_035745).
* Formaldehyde <=> S-(Hydroxymethyl)glutathione. Glutathione + Formaldehyde <=> S-(Hydroxymethyl)glutathione (R06982, EC 4.4.1.22). Catalysed by S-(hydroxymethyl)glutathione synthase: gfa (FFM53_027555).
* S-(Hydroxymethyl)glutathione <=> S-Formylglutathione. S-(Hydroxymethyl)glutathione + NAD+ <=> S-Formylglutathione + NADH + H+ (R06983, EC 1.1.1.284). Catalysed by S-(hydroxymethyl)glutathione dehydrogenase / alcohol dehydrogenase: FFM53_027565.
* S-Formylglutathione <=> Formate. S-Formylglutathione + H2O <=> Formate + Glutathione (R00527, EC 3.1.2.12). Catalysed by S-formylglutathione hydrolase: fghA (FFM53_027560).
* Methylamine <=> N-Methyl-L-glutamate. Methylamine + L-Glutamate <=> Ammonia + N-Methyl-L-glutamate (R01586, EC 2.1.1.21). Catalysed by methylamine---glutamate N-methyltransferase subunit A: FFM53_030620; methylamine---glutamate N-methyltransferase subunit B: FFM53_030615; methylamine---glutamate N-methyltransferase subunit C: FFM53_030610.
* N-Methyl-L-glutamate <=> Formaldehyde. N-Methyl-L-glutamate + Acceptor + H2O <=> L-Glutamate + Formaldehyde + Reduced acceptor (R00609, EC 1.5.99.5). Catalysed by methylglutamate dehydrogenase subunit A: FFM53_030635; methylglutamate dehydrogenase subunit B: FFM53_030640; methylglutamate dehydrogenase subunit C: FFM53_030645; methylglutamate dehydrogenase subunit D: FFM53_030650.
* Trimethylamine N-oxide <=> Dimethylamine. Trimethylamine N-oxide <=> Dimethylamine + Formaldehyde (R02512, EC 4.1.2.32). Catalysed by trimethylamine-oxide aldolase: FFM53_030535.
* Trimethylamine <=> Trimethylamine N-oxide. Trimethylamine + NADPH + H+ + Oxygen <=> Trimethylamine N-oxide + NADP+ + H2O (R05623, EC 1.14.13.148). Catalysed by trimethylamine monooxygenase: FFM53_030575.
* D-Galacturonate <=> D-Galactaro-1,5-lactone. D-Galacturonate + NAD+ <=> D-Galactaro-1,5-lactone + NADH + H+ (R10841, EC 1.1.1.203). Catalysed by uronate dehydrogenase: FFM53_026305, FFM53_027115.
* D-Galactaro-1,4-lactone <=> 5-Dehydro-4-deoxy-D-glucarate (R10847, EC 5.5.1.27). Catalysed by D-galactarolactone cycloisomerase: FFM53_017765.
* Molybdoenzyme molybdenum cofactor <=> Guanylyl molybdenum cofactor. Molybdoenzyme molybdenum cofactor + GTP <=> Guanylyl molybdenum cofactor + Diphosphate (R11581, EC 2.7.7.77). Catalysed by molybdenum cofactor guanylyltransferase: mobA (FFM53_024380).
* Dopamine <=> 3,4-Dihydroxyphenylacetaldehyde. Dopamine + H2O + Oxygen <=> 3,4-Dihydroxyphenylacetaldehyde + Ammonia + Hydrogen peroxide (R04300, EC 1.4.3.21, 1.4.3.4). Catalysed by monoamine oxidase: FFM53_030520; primary-amine oxidase: FFM53_022785.
* 3-Methoxytyramine <=> 3-Methoxy-4-hydroxyphenylacetaldehyde. 3-Methoxytyramine + H2O + Oxygen <=> 3-Methoxy-4-hydroxyphenylacetaldehyde + Hydrogen peroxide + Ammonia (R04890, EC 1.4.3.4). Catalysed by monoamine oxidase: FFM53_030520.
* 5-Oxoproline <=> L-Glutamate. ATP + 5-Oxoproline + 2 H2O <=> ADP + Orthophosphate + L-Glutamate (R00251, EC 3.5.2.9). Catalysed by 5-oxoprolinase (ATP-hydrolysing) subunit A: FFM53_001305, FFM53_028305, FFM53_036130; 5-oxoprolinase (ATP-hydrolysing) subunit C: FFM53_001315, FFM53_036135.
* Propanoate <=> Propanoyl-CoA. ATP + Propanoate + CoA <=> AMP + Diphosphate + Propanoyl-CoA (R00925, EC 6.2.1.1, 6.2.1.17). Catalysed by acetyl-CoA synthetase: acs, FFM53_015555; propionyl-CoA synthetase: FFM53_013385.
* Propanoate <=> Propanoyl-CoA. Acetyl-CoA + Propanoate <=> Acetate + Propanoyl-CoA (R00928, EC 2.8.3.1). Catalysed by propionate CoA-transferase: FFM53_003660, FFM53_026470, FFM53_032740.
* Propanoate <=> Propanoyl phosphate. ATP + Propanoate <=> ADP + Propanoyl phosphate (R01353, EC 2.7.2.1). Catalysed by acetate kinase: FFM53_017490.
* D-Tagatose 6-phosphate <=> D-Fructose 6-phosphate (R11623, EC 5.1.3.40). Catalysed by D-tagatose 6-phosphate 4-epimerase: FFM53_009970, FFM53_025485.
* myo-Inositol 4-phosphate <=> myo-Inositol. myo-Inositol 4-phosphate + H2O <=> myo-Inositol + Orthophosphate (R01186, EC 3.1.3.25). Catalysed by myo-inositol-1(or 4)-monophosphatase: FFM53_008660, FFM53_017080, FFM53_033860, FFM53_034055.
* Glycerone <=> Glycerone phosphate. Phosphoenolpyruvate + Glycerone <=> Pyruvate + Glycerone phosphate (R01012, EC 2.7.1.121). Catalysed by phosphoenolpyruvate---glycerone phosphotransferase subunit DhaK: dhaK (FFM53_004165), FFM53_004175, dhaK (FFM53_023485), dhaK (FFM53_024665); phosphoenolpyruvate---glycerone phosphotransferase subunit DhaL: dhaL (FFM53_004160), dhaL (FFM53_004170), dhaL (FFM53_023510), dhaL (FFM53_024670); phosphoenolpyruvate---glycerone phosphotransferase subunit DhaM: FFM53_023505.
* 4-Aminobutyraldehyde <=> 4-Aminobutanoate. 4-Aminobutyraldehyde + NADP+ + H2O <=> 4-Aminobutanoate + NADPH + H+ (R01986, EC 1.2.1.3). Catalysed by aldehyde dehydrogenase (NAD+): FFM53_024295, FFM53_027205.
* 4-Aminobutyraldehyde <=> 4-Aminobutanoate. 4-Aminobutyraldehyde + NAD+ + H2O <=> 4-Aminobutanoate + NADH + H+ (R02549, EC 1.2.1.19, 1.2.1.3). Catalysed by aldehyde dehydrogenase (NAD+): FFM53_024295, FFM53_027205; aminobutyraldehyde dehydrogenase: FFM53_016205.
* N-Methylputrescine <=> 1-Methylpyrrolinium. N-Methylputrescine + Oxygen + H+ <=> 1-Methylpyrrolinium + Hydrogen peroxide + Ammonia (R04027, EC 1.4.3.21). Catalysed by primary-amine oxidase: FFM53_022785.
* Putrescine <=> 4-Aminobutyraldehyde. Putrescine + Pyruvate <=> 4-Aminobutyraldehyde + L-Alanine (R08714, EC 2.6.1.113). Catalysed by putrescine---pyruvate transaminase: FFM53_005700.
* L-Noradrenaline <=> 3,4-Dihydroxymandelaldehyde. L-Noradrenaline + H2O + Oxygen <=> 3,4-Dihydroxymandelaldehyde + Ammonia + Hydrogen peroxide (R02532, EC 1.4.3.4). Catalysed by monoamine oxidase: FFM53_030520.
* 3,4-Dihydroxymandelaldehyde <=> L-Adrenaline. L-Adrenaline + H2O + Oxygen <=> 3,4-Dihydroxymandelaldehyde + Methylamine + Hydrogen peroxide (R02919, EC 1.4.3.4). Catalysed by monoamine oxidase: FFM53_030520.
* L-Metanephrine <=> 3-Methoxy-4-hydroxyphenylglycolaldehyde. L-Metanephrine + H2O + Oxygen <=> 3-Methoxy-4-hydroxyphenylglycolaldehyde + Hydrogen peroxide + Methylamine (R04894, EC 1.4.3.4). Catalysed by monoamine oxidase: FFM53_030520.
* 3,4-Dihydroxymandelaldehyde <=> 3,4-Dihydroxyphenylethyleneglycol. 3,4-Dihydroxyphenylethyleneglycol + NAD+ <=> 3,4-Dihydroxymandelaldehyde + NADH + H+ (R04880, EC 1.1.1.1). Catalysed by alcohol dehydrogenase: FFM53_006445, FFM53_023940; S-(hydroxymethyl)glutathione dehydrogenase / alcohol dehydrogenase: FFM53_027565; alcohol dehydrogenase, propanol-preferring: FFM53_006445, FFM53_011740.
* L-Normetanephrine <=> 3-Methoxy-4-hydroxyphenylglycolaldehyde. L-Normetanephrine + H2O + Oxygen <=> 3-Methoxy-4-hydroxyphenylglycolaldehyde + Ammonia + Hydrogen peroxide (R04893, EC 1.4.3.4). Catalysed by monoamine oxidase: FFM53_030520.
* Creatinine <=> Creatine. Creatinine + H2O <=> Creatine (R01884, EC 3.5.2.10). Catalysed by creatinine amidohydrolase: FFM53_016440, FFM53_025145.
* Creatinine <=> N-Methylhydantoin. Creatinine + H2O <=> N-Methylhydantoin + Ammonia (R02922, EC 3.5.4.21). Catalysed by cytosine/creatinine deaminase: FFM53_025120, FFM53_034100.
* N-Methylhydantoin <=> N-Carbamoylsarcosine. ATP + N-Methylhydantoin + 2 H2O <=> ADP + Orthophosphate + N-Carbamoylsarcosine (R03187, EC 3.5.2.14). Catalysed by N-methylhydantoinase A: FFM53_024520, FFM53_027130; N-methylhydantoinase B: FFM53_024515, FFM53_027125.
* L-Glutamate 5-semialdehyde <=> L-Glutamate. L-Glutamate 5-semialdehyde + NAD+ + H2O <=> L-Glutamate + NADH + H+ (R00245, EC 1.2.1.88). Catalysed by RHH-type transcriptional regulator, proline utilization regulon repressor / proline dehydrogenase / delta 1-pyrroline-5-carboxylate dehydrogenase: putA.
* 3'-Phosphoadenylyl sulfate <=> Adenylyl sulfate. 3'-Phosphoadenylyl sulfate + H2O <=> Adenylyl sulfate + Orthophosphate (R00508, EC 3.1.3.7). Catalysed by 3'(2'), 5'-bisphosphate nucleotidase: cysQ (FFM53_018260).
* Parapyruvate <=> Pyruvate. Parapyruvate <=> 2 Pyruvate (R00008, EC 4.1.3.17). Catalysed by 4-hydroxy-4-methyl-2-oxoglutarate aldolase: FFM53_023760, FFM53_036090.
* Galactitol <=> D-Tagatose. Galactitol + NAD+ <=> D-Tagatose + NADH + H+ (R02928, EC 1.1.1.16). Catalysed by galactitol 2-dehydrogenase / sorbitol dehydrogenase: FFM53_009935, FFM53_009960.
* D-Tagatose <=> D-Tagatose 6-phosphate. ATP + D-Tagatose <=> ADP + D-Tagatose 6-phosphate (R02927, EC 2.7.1.101). Catalysed by tagatose kinase: FFM53_009975.
* D-Galactose <=> D-Galactono-1,4-lactone. D-Galactose + NAD+ <=> D-Galactono-1,4-lactone + NADH + H+ (R01094, EC 1.1.1.48). Catalysed by D-galactose 1-dehydrogenase: FFM53_005135; galactose dehydrogenase: FFM53_008575.
* D-Galactose <=> D-Galactono-1,4-lactone. D-Galactose + NADP+ <=> D-Galactono-1,4-lactone + NADPH + H+ (R01097, EC 1.1.1.120, 1.1.1.48). Catalysed by D-galactose 1-dehydrogenase: FFM53_005135; galactose dehydrogenase: FFM53_008575.
* D-Galactose <=> D-Tagatose (R13545, EC 5.3.1.4). Catalysed by L-arabinose isomerase: FFM53_010025.
* UDP-L-arabinose <=> UDP-L-arabinofuranose (R09009, EC 5.4.99.9). Catalysed by UDP-galactopyranose mutase: glf.
* Arabinan <=> L-Arabinose. Arabinan + H2O <=> Arabinan + L-Arabinose (R01762, EC 3.2.1.55). Catalysed by alpha-L-arabinofuranosidase: FFM53_031665.
* Lactose <=> alpha-D-Glucose + D-Galactose. Lactose + H2O <=> alpha-D-Glucose + D-Galactose (R01678, EC 3.2.1.23). Catalysed by beta-galactosidase: FFM53_015930, FFM53_018000.
* Raffinose <=> Sucrose. Raffinose + H2O <=> D-Galactose + Sucrose (R01103, EC 3.2.1.22). Catalysed by alpha-galactosidase: FFM53_025450, FFM53_031525, FFM53_031550.
* Raffinose <=> Melibiose. Raffinose + H2O <=> Melibiose + D-Fructose (R02410, EC 3.2.1.26). Catalysed by beta-fructofuranosidase: FFM53_024860, FFM53_025430.
* Melibiose <=> D-Glucose. Melibiose + H2O <=> D-Galactose + D-Glucose (R01101, EC 3.2.1.22). Catalysed by alpha-galactosidase: FFM53_025450, FFM53_031525, FFM53_031550.
* Stachyose <=> D-Gal alpha 1->6D-Gal alpha 1->6D-Glucose. Stachyose + H2O <=> D-Gal alpha 1->6D-Gal alpha 1->6D-Glucose + D-Fructose (R03635, EC 3.2.1.26). Catalysed by beta-fructofuranosidase: FFM53_024860, FFM53_025430.
* D-Gal alpha 1->6D-Gal alpha 1->6D-Glucose <=> D-Galactose. D-Gal alpha 1->6D-Gal alpha 1->6D-Glucose + H2O <=> D-Galactose + Melibiose (R05549, EC 3.2.1.22). Catalysed by alpha-galactosidase: FFM53_025450, FFM53_031525, FFM53_031550.
* Raffinose <=> Stachyose. Stachyose + H2O <=> Raffinose + D-Galactose (R03634, EC 3.2.1.22). Catalysed by alpha-galactosidase: FFM53_025450, FFM53_031525, FFM53_031550.
* sn-Glycerol 3-phosphate <=> Glycerone phosphate. sn-Glycerol 3-phosphate + NAD+ <=> Glycerone phosphate + NADH + H+ (R00842, EC 1.1.1.94). Catalysed by glycerol-3-phosphate dehydrogenase (NAD(P)+): FFM53_014555.
* sn-Glycerol 3-phosphate <=> Glycerone phosphate. sn-Glycerol 3-phosphate + NADP+ <=> Glycerone phosphate + NADPH + H+ (R00844, EC 1.1.1.94). Catalysed by glycerol-3-phosphate dehydrogenase (NAD(P)+): FFM53_014555.
* sn-Glycerol 3-phosphate <=> Glycerol. ATP + Glycerol <=> ADP + sn-Glycerol 3-phosphate (R00847, EC 2.7.1.30). Catalysed by glycerol kinase: glpK (FFM53_019205), FFM53_024435, glpK (FFM53_033475).
* sn-Glycerol 3-phosphate <=> Glycerone phosphate. sn-Glycerol 3-phosphate + FAD <=> Glycerone phosphate + FADH2 (R00848, EC 1.1.5.3). Catalysed by glycerol-3-phosphate dehydrogenase: FFM53_025765, FFM53_026390, glpD (FFM53_033510).
* sn-Glycerol 3-phosphate <=> 1-Acyl-sn-glycerol 3-phosphate. Acyl phosphate + sn-Glycerol 3-phosphate <=> 1-Acyl-sn-glycerol 3-phosphate + Orthophosphate (R12241, EC 2.3.1.275). Catalysed by acyl phosphate:glycerol-3-phosphate acyltransferase: plsY (FFM53_004245).
* 1,2-Diacyl-sn-glycerol <=> Phosphatidate. ATP + 1,2-Diacyl-sn-glycerol <=> ADP + Phosphatidate (R02240, EC 2.7.1.107). Catalysed by diacylglycerol kinase (ATP): FFM53_024120.
* N-Acetyl-D-glucosamine 6-phosphate <=> D-Glucosamine 6-phosphate. N-Acetyl-D-glucosamine 6-phosphate + H2O <=> D-Glucosamine 6-phosphate + Acetate (R02059, EC 3.5.1.25). Catalysed by N-acetylglucosamine-6-phosphate deacetylase: nagA (FFM53_013985).
* N-Acetyl-D-glucosamine 6-phosphate <=> N-Acetyl-D-mannosamine 6-phosphate (R02087, EC 5.1.3.9). Catalysed by N-acylglucosamine-6-phosphate 2-epimerase: FFM53_009305; N-acetylmannosamine-6-phosphate 2-epimerase / N-acetylmannosamine kinase: FFM53_009340.
* Lactosylceramide <=> Globotriaosylceramide. H2O + Globotriaosylceramide <=> D-Galactose + Lactosylceramide (R05961, EC 3.2.1.22). Catalysed by alpha-galactosidase: FFM53_025450, FFM53_031525, FFM53_031550.
* Globotriaosylceramide <=> Globoside. H2O + Globoside <=> N-Acetyl-D-galactosamine + Globotriaosylceramide (R05963, EC 3.2.1.52). Catalysed by hexosaminidase: FFM53_016060, FFM53_030390.
* GM3 <=> GM2. GM2 + H2O <=> GM3 + N-Acetyl-D-galactosamine (R06004, EC 3.2.1.52). Catalysed by hexosaminidase: FFM53_016060, FFM53_030390.
* 5-Dehydro-4-deoxy-D-glucuronate <=> (4S)-4,6-Dihydroxy-2,5-dioxohexanoate (R04383, EC 5.3.1.17). Catalysed by 4-deoxy-L-threo-5-hexosulose-uronate ketol-isomerase: kduI (FFM53_030475).
* 4-Deoxy-L-threo-hex-4-enopyranuronate <=> 5-Dehydro-4-deoxy-D-glucuronate (R13196, EC 4.2.99.25). Catalysed by unsaturated pyranuronate lyase: FFM53_029855.
* Phosphatidylethanolamine <=> Phosphatidate. Phosphatidylethanolamine + H2O <=> Ethanolamine + Phosphatidate (R02051, EC 3.1.4.4). Catalysed by phospholipase D1/2: FFM53_026585.
* Ethanolamine <=> Acetaldehyde. Ethanolamine <=> Acetaldehyde + Ammonia (R00749, EC 4.3.1.7). Catalysed by ethanolamine ammonia-lyase large subunit: FFM53_015185; ethanolamine ammonia-lyase small subunit: eutC (FFM53_015180).
* CDP-diacylglycerol <=> Phosphatidylglycerophosphate. CDP-diacylglycerol + sn-Glycerol 3-phosphate <=> CMP + Phosphatidylglycerophosphate (R01801, EC 2.7.8.5). Catalysed by CDP-diacylglycerol---glycerol-3-phosphate 3-phosphatidyltransferase: pgsA (FFM53_005070).
* Cardiolipin <=> Phosphatidylglycerol. 2 Phosphatidylglycerol <=> Cardiolipin + Glycerol (R07390, EC 2.7.8.-). Catalysed by cardiolipin synthase A/B: FFM53_031820.
* D-Glucose 6-phosphate <=> D-Glucose. ATP + D-Glucose <=> ADP + D-Glucose 6-phosphate (R00299, EC 2.7.1.2). Catalysed by glucokinase: FFM53_012380; glucokinase: FFM53_026055.
* D-Glucose 6-phosphate <=> D-Fructose 6-phosphate (R00771, EC 5.3.1.9). Catalysed by glucose-6-phosphate isomerase: pgi.
* D-Ornithine <=> 5-Amino-2-oxopentanoic acid. D-Ornithine + 2-Oxo acid <=> 5-Amino-2-oxopentanoic acid + D-Amino acid (R02459, EC 2.6.1.21). Catalysed by D-alanine transaminase: FFM53_002140.
* Lactosylceramide <=> Glucosylceramide. Lactosylceramide + H2O <=> Glucosylceramide + D-Galactose (R03355, EC 3.2.1.23). Catalysed by beta-galactosidase: FFM53_015930, FFM53_018000.
* Lactosylceramide sulfate <=> Gangliotriaosylceramide-II3 sulfate. Gangliotriaosylceramide-II3 sulfate + H2O <=> Lactosylceramide sulfate + N-Acetyl-D-galactosamine (R12963, EC 3.2.1.52). Catalysed by hexosaminidase: FFM53_016060, FFM53_030390.
* Glutathione <=> Cys-Gly. Glutathione + H2O <=> Cys-Gly + L-Glutamate (R00494, EC 3.4.19.13). Catalysed by gamma-glutamyltranspeptidase / glutathione hydrolase: ggt (FFM53_016945), ggt (FFM53_024955).
* Cys-Gly <=> Glycine + L-Cysteine. Cys-Gly + H2O <=> L-Cysteine + Glycine (R00899, EC 3.4.11.1, 3.4.11.2). Catalysed by leucyl aminopeptidase: FFM53_005150, FFM53_012165; aminopeptidase N: pepN (FFM53_005810).
* Glutathione <=> (5-L-Glutamyl)-L-amino acid. Glutathione + L-Amino acid <=> Cys-Gly + (5-L-Glutamyl)-L-amino acid (R01262, EC 2.3.2.2). Catalysed by gamma-glutamyltranspeptidase / glutathione hydrolase: ggt.
* Glutathione <=> R-S-Glutathione. RX + Glutathione <=> Halide + R-S-Glutathione (R03522, EC 2.5.1.18). Catalysed by glutathione S-transferase: FFM53_000365, FFM53_005050, FFM53_005820, FFM53_005920, gstA (FFM53_006405), FFM53_006760, FFM53_006780, FFM53_007270, FFM53_011525, FFM53_011655, FFM53_011825, FFM53_013865, FFM53_024225, FFM53_030185, FFM53_031785, FFM53_035570.
* R-S-Glutathione <=> R-S-Cysteinylglycine. R-S-Glutathione + H2O <=> R-S-Cysteinylglycine + L-Glutamate (R03916, EC 2.3.2.2). Catalysed by gamma-glutamyltranspeptidase / glutathione hydrolase: ggt.
* R-S-Cysteinylglycine <=> S-Substituted L-cysteine. R-S-Cysteinylglycine + H2O <=> S-Substituted L-cysteine + Glycine (R04951, EC 3.4.11.1, 3.4.11.2). Catalysed by leucyl aminopeptidase: FFM53_005150, FFM53_012165; aminopeptidase N: pepN.
* Glutathione disulfide <=> Glutathione. 2 Glutathione + NADP+ <=> Glutathione disulfide + NADPH + H+ (R00115, EC 1.8.1.7). Catalysed by glutathione reductase (NADPH): gor (FFM53_000095).
* Glutathione <=> 5-Oxoproline + Cys-Gly. Glutathione <=> Cys-Gly + 5-Oxoproline (R11861, EC 4.3.2.7). Catalysed by glutathione-specific gamma-glutamylcyclotransferase: FFM53_015380, FFM53_035030.
* Glutathione disulfide <=> Glutathione. Hydrogen peroxide + 2 Glutathione <=> Glutathione disulfide + 2 H2O (R00274, EC 1.11.1.9). Catalysed by glutathione peroxidase: FFM53_004465.
* Glutathione disulfide <=> Glutathione. 2 Glutathione + ROOH <=> Glutathione disulfide + H2O + ROH (R12578, EC 1.11.1.27). Catalysed by glutaredoxin/glutathione-dependent peroxiredoxin: FFM53_008015.
* L-Fuculose 1-phosphate <=> Glycerone phosphate. L-Fuculose 1-phosphate <=> Glycerone phosphate + (S)-Lactaldehyde (R02262, EC 4.1.2.17). Catalysed by L-fuculose-phosphate aldolase: FFM53_009910.
* L-Fucose <=> L-Fucono-1,5-lactone. L-Fucose + NAD+ <=> L-Fucono-1,5-lactone + NADH + H+ (R08926, EC 1.1.1.122). Catalysed by D-threo-aldose 1-dehydrogenase: FFM53_010615.
* Nitroalkane <=> Nitrite. Ethylnitronate + Oxygen + Reduced FMN <=> Acetaldehyde + Nitrite + FMN + H2O (R00025, EC 1.13.12.16). Catalysed by nitronate monooxygenase: FFM53_010515.
* Peptide <=> L-Proline. Peptide + H2O <=> L-Proline + Peptide (R00135, EC 3.4.11.5). Catalysed by proline iminopeptidase: pip (FFM53_000900), pip (FFM53_005315), FFM53_034230.
* (R)-Malate <=> Pyruvate. (R)-Malate + NAD+ <=> Pyruvate + CO2 + NADH + H+ (R00215, EC 1.1.1.83). Catalysed by tartrate dehydrogenase/decarboxylase / D-malate dehydrogenase: FFM53_027210.
* 4-Carboxy-4-hydroxy-2-oxoadipate <=> Oxaloacetate. 4-Carboxy-4-hydroxy-2-oxoadipate <=> Oxaloacetate + Pyruvate (R00350, EC 4.1.3.17). Catalysed by 4-hydroxy-4-methyl-2-oxoglutarate aldolase: FFM53_023760, FFM53_036090.
* 4-Hydroxy-2-oxoglutarate <=> Glyoxylate. 4-Hydroxy-2-oxoglutarate <=> Pyruvate + Glyoxylate (R00470, EC 4.1.3.42). Catalysed by 2-dehydro-3-deoxyphosphogluconate aldolase / (4S)-4-hydroxy-2-oxoglutarate aldolase: FFM53_016365.
* Nitrile <=> Ammonia. Nitrile + 2 H2O <=> Carboxylate + Ammonia (R00540, EC 3.5.5.1). Catalysed by nitrilase: FFM53_009865, FFM53_032150.
* L-Asparagine <=> L-Aspartate. ATP + L-Aspartate + L-Glutamine + H2O <=> AMP + Diphosphate + L-Asparagine + L-Glutamate (R00578, EC 6.3.5.4). Catalysed by asparagine synthase (glutamine-hydrolysing): FFM53_032980.
* ITP <=> IMP. ITP + H2O <=> IMP + Diphosphate (R00720, EC 3.6.1.66). Catalysed by XTP/dITP diphosphohydrolase: rdgB; nucleoside triphosphate diphosphatase: mazG.
* ITP <=> IDP. ATP + IDP <=> ADP + ITP (R00722, EC 2.7.4.6). Catalysed by nucleoside-diphosphate kinase: ndk.
* Ethanol <=> Acetaldehyde. Ethanol + NADP+ <=> Acetaldehyde + NADPH + H+ (R00746, EC 1.1.1.2). Catalysed by alcohol dehydrogenase (NADP+): FFM53_021835.
* Ethanol <=> Acetaldehyde. Ethanol + NAD+ <=> Acetaldehyde + NADH + H+ (R00754, EC 1.1.1.1). Catalysed by alcohol dehydrogenase: FFM53_006445, FFM53_023940; S-(hydroxymethyl)glutathione dehydrogenase / alcohol dehydrogenase: FFM53_027565; alcohol dehydrogenase, propanol-preferring: FFM53_006445, FFM53_011740.
* Mannitol <=> D-Fructose. Mannitol + NAD+ <=> D-Fructose + NADH + H+ (R00868, EC 1.1.1.67). Catalysed by mannitol 2-dehydrogenase: FFM53_016100.
* D-Sorbitol <=> D-Fructose. D-Sorbitol + NAD+ <=> D-Fructose + NADH + H+ (R00875, EC 1.1.1.14, 1.1.1.-). Catalysed by L-iditol 2-dehydrogenase: FFM53_009930, FFM53_035520; galactitol 2-dehydrogenase / sorbitol dehydrogenase: FFM53_009935, FFM53_009960.
* D-Ribose <=> D-Ribose 5-phosphate. ATP + D-Ribose <=> ADP + D-Ribose 5-phosphate (R01051, EC 2.7.1.15). Catalysed by ribokinase: FFM53_011095, rbsK (FFM53_024285), FFM53_034050.
* ADP-ribose <=> D-Ribose 5-phosphate. ADP-ribose + H2O <=> AMP + D-Ribose 5-phosphate (R01054, EC 3.6.1.13, 3.6.1.-). Catalysed by ADP-ribose diphosphatase: FFM53_011165.
* O-Acetyl-L-homoserine <=> L-Homocysteine. O-Acetyl-L-homoserine + Hydrogen sulfide <=> L-Homocysteine + Acetate (R01287, EC 2.5.1.49). Catalysed by O-acetylhomoserine (thiol)-lyase: FFM53_004580.
* Acyl-[acyl-carrier protein] <=> trans-2,3-Dehydroacyl-[acyl-carrier protein]. Acyl-[acyl-carrier protein] + NADP+ <=> trans-2,3-Dehydroacyl-[acyl-carrier protein] + NADPH + H+ (R01404, EC 1.3.1.10). Catalysed by enoyl-[acyl-carrier protein] reductase I: fabI.
* 5-Methylcytosine <=> Thymine. 5-Methylcytosine + H2O <=> Thymine + Ammonia (R01411, EC 3.5.4.1). Catalysed by cytosine/creatinine deaminase: FFM53_025120, FFM53_034100.
* 1,4-beta-D-Xylan <=> D-Xylose. D-Xylose + 1,4-beta-D-Xylan <=> 1,4-beta-D-Xylan + H2O (R01433, EC 3.2.1.37). Catalysed by xylan 1,4-beta-xylosidase: FFM53_014920, FFM53_024070.
* D-Xylonate <=> 2-Dehydro-3-deoxy-D-xylonate. D-Xylonate <=> 2-Dehydro-3-deoxy-D-xylonate + H2O (R02429, EC 4.2.1.82). Catalysed by xylonate dehydratase: FFM53_018150.
* D-Xylose <=> D-Xylulose (R01432, EC 5.3.1.5). Catalysed by xylose isomerase: xylA.
* Cob(I)alamin <=> Cobamide coenzyme. ATP + Cob(I)alamin <=> Triphosphate + Cobamide coenzyme (R01492, EC 2.5.1.17). Catalysed by cob(I)alamin adenosyltransferase: FFM53_015465; cob(I)alamin adenosyltransferase: cobO.
* Deoxycytidine <=> dCMP. dCMP + H2O <=> Deoxycytidine + Orthophosphate (R01664, EC 3.1.3.5, 3.1.3.89). Catalysed by 5'/3'-nucleotidase: surE; 5'-nucleotidase: FFM53_005395; 5'-nucleotidase / UDP-sugar diphosphatase: FFM53_016820.
* Pyridoxal <=> Pyridoxine. Pyridoxine + NADP+ <=> Pyridoxal + NADPH + H+ (R01708, EC 1.1.1.65). Catalysed by pyridoxine 4-dehydrogenase: FFM53_010855, FFM53_034825.
* Pyridoxal <=> Pyridoxamine. Pyridoxamine + H2O + Oxygen <=> Pyridoxal + Ammonia + Hydrogen peroxide (R01710, EC 1.4.3.5). Catalysed by pyridoxamine 5'-phosphate oxidase: FFM53_007435, pdxH.
* Pyridoxal <=> Pyridoxine. Pyridoxine + Oxygen <=> Pyridoxal + Hydrogen peroxide (R01711, EC 1.4.3.5). Catalysed by pyridoxamine 5'-phosphate oxidase: FFM53_007435, pdxH.
* (R)-S-Lactoylglutathione <=> (R)-Lactate. (R)-S-Lactoylglutathione + H2O <=> Glutathione + (R)-Lactate (R01736, EC 3.1.2.6). Catalysed by hydroxyacylglutathione hydrolase: gloB (FFM53_015350), FFM53_019770.
* 2-Keto-D-gluconic acid <=> D-Gluconic acid. D-Gluconic acid + FAD <=> 2-Keto-D-gluconic acid + FADH2 (R01741, EC 1.1.99.3). Catalysed by gluconate 2-dehydrogenase alpha chain: FFM53_032480; gluconate 2-dehydrogenase gamma chain: FFM53_032475.
* O-Acetyl-L-homoserine <=> L-Homoserine. Acetyl-CoA + L-Homoserine <=> CoA + O-Acetyl-L-homoserine (R01776, EC 2.3.1.31). Catalysed by homoserine O-acetyltransferase/O-succinyltransferase: FFM53_032645; homoserine O-succinyltransferase/O-acetyltransferase: FFM53_013965.
* Quinate <=> 3-Dehydroquinate. Quinate + PQQ <=> PQQH2 + 3-Dehydroquinate (R01873, EC 1.1.5.8). Catalysed by quinate dehydrogenase (quinone): FFM53_017845.
* D-Glucosamine <=> D-Glucosamine 6-phosphate. ATP + D-Glucosamine <=> ADP + D-Glucosamine 6-phosphate (R01961, EC 2.7.1.8). Catalysed by glucosamine kinase: FFM53_020600.
* O-Acetyl-L-homoserine <=> L-Homocysteine. O-Acetyl-L-homoserine + Thiosulfate + Thioredoxin + H+ <=> L-Homocysteine + Sulfite + Thioredoxin disulfide + Acetate (R02026). Catalysed by cystathionine gamma-synthase: metB; O-acetylhomoserine (thiol)-lyase: FFM53_004580.
* Imidazole-4-acetaldehyde <=> Imidazole-4-acetate. Imidazole-4-acetaldehyde + NAD+ + H2O <=> Imidazole-4-acetate + NADH + H+ (R04065, EC 1.2.1.3). Catalysed by aldehyde dehydrogenase (NAD+): FFM53_024295, FFM53_027205.
* N-Methylhistamine <=> Methylimidazole acetaldehyde. N-Methylhistamine + H2O + Oxygen <=> Methylimidazole acetaldehyde + Ammonia + Hydrogen peroxide (R04674, EC 1.4.3.4). Catalysed by monoamine oxidase: FFM53_030520.
* Mannitol <=> D-Mannitol 1-phosphate. D-Mannitol 1-phosphate + H2O <=> Mannitol + Orthophosphate (R02167, EC 3.1.3.22). Catalysed by mannitol-1-/sugar-/sorbitol-6-phosphatase: FFM53_003290, FFM53_004745.
* Nicotinamide-beta-riboside <=> Nicotinamide. Nicotinamide-beta-riboside + Orthophosphate <=> Nicotinamide + alpha-D-Ribose 1-phosphate (R02294, EC 2.4.2.1). Catalysed by purine-nucleoside phosphorylase: FFM53_012270.
* Nicotinamide-beta-riboside <=> Nicotinamide D-ribonucleotide. Nicotinamide D-ribonucleotide + H2O <=> Nicotinamide-beta-riboside + Orthophosphate (R02323, EC 3.1.3.5). Catalysed by 5'/3'-nucleotidase: surE; 5'-nucleotidase / UDP-sugar diphosphatase: FFM53_016820.
* Nicotinamide D-ribonucleotide <=> NAD+. NAD+ + H2O <=> AMP + Nicotinamide D-ribonucleotide (R00103, EC 3.6.1.22, 3.6.1.9). Catalysed by NAD+ diphosphatase: nudC; nucleoside triphosphate diphosphatase: mazG.
* Nicotinamide D-ribonucleotide <=> NAD+. ATP + Nicotinamide D-ribonucleotide <=> Diphosphate + NAD+ (R00137, EC 2.7.7.18). Catalysed by nicotinate-nucleotide adenylyltransferase: FFM53_013610.
* Nicotinamide D-ribonucleotide <=> Nicotinate D-ribonucleotide. Nicotinamide D-ribonucleotide + H2O <=> Nicotinate D-ribonucleotide + Ammonia (R02322, EC 3.5.1.42). Catalysed by nicotinamide-nucleotide amidase: FFM53_002245.
* L-Rhamnose <=> L-Rhamnulose (R02437, EC 5.3.1.14). Catalysed by L-rhamnose isomerase / sugar isomerase: rhaI (FFM53_029950).
* L-Rhamnulose <=> L-Rhamnulose 1-phosphate. ATP + L-Rhamnulose <=> ADP + L-Rhamnulose 1-phosphate (R03014, EC 2.7.1.5). Catalysed by rhamnulokinase: FFM53_009920.
* 2-Dehydro-3-deoxy-L-rhamnonate <=> 2,4-Diketo-3-deoxy-L-fuconate. 2-Dehydro-3-deoxy-L-rhamnonate + NAD+ <=> 2,4-Diketo-3-deoxy-L-fuconate + NADH + H+ (R11339, EC 1.1.1.401). Catalysed by 2-dehydro-3-deoxy-L-rhamnonate dehydrogenase (NAD+): FFM53_000160.
* 2,4-Diketo-3-deoxy-L-fuconate <=> (S)-Lactate. 2,4-Diketo-3-deoxy-L-fuconate + H2O <=> (S)-Lactate + Pyruvate (R10691, EC 3.7.1.26). Catalysed by 2,4-didehydro-3-deoxy-L-rhamnonate hydrolase: FFM53_013245.
* Deoxycytidine <=> Deoxyuridine. Deoxycytidine + H2O <=> Deoxyuridine + Ammonia (R02485, EC 3.5.4.5). Catalysed by cytidine deaminase: FFM53_012275.
* Deoxyuridine <=> dUMP. ATP + Deoxyuridine <=> ADP + dUMP (R02099, EC 2.7.1.21). Catalysed by thymidine kinase: FFM53_019405.
* Deoxyuridine <=> dUMP. dUMP + H2O <=> Deoxyuridine + Orthophosphate (R02102, EC 3.1.3.5, 3.1.3.89). Catalysed by 5'/3'-nucleotidase: surE; 5'-nucleotidase: FFM53_005395; 5'-nucleotidase / UDP-sugar diphosphatase: FFM53_016820.
* Deoxyuridine <=> Uracil. Deoxyuridine + Orthophosphate <=> Uracil + 2-Deoxy-D-ribose 1-phosphate (R02484, EC 2.4.2.4, 2.4.2.1). Catalysed by thymidine phosphorylase: deoA; purine-nucleoside phosphorylase: FFM53_012270.
* (R)-Lactaldehyde <=> Methylglyoxal. (R)-Lactaldehyde + NAD+ <=> Methylglyoxal + NADH + H+ (R02527, EC 1.1.1.79). Catalysed by glyoxylate/hydroxypyruvate reductase: FFM53_012340, FFM53_027195.
* (R)-S-Lactoylglutathione <=> Methylglyoxal. (R)-S-Lactoylglutathione <=> Glutathione + Methylglyoxal (R02530, EC 4.4.1.5). Catalysed by lactoylglutathione lyase: gloA (FFM53_002580), FFM53_010675, FFM53_016350, FFM53_030855.
* beta-D-Fructose 6-phosphate <=> alpha-D-Glucose 6-phosphate. alpha-D-Glucose 6-phosphate <=> beta-D-Fructose 6-phosphate (R02740, EC 5.3.1.9). Catalysed by glucose-6-phosphate isomerase: pgi.
* 2-Deoxy-D-ribose 1-phosphate <=> 2-Deoxy-D-ribose 5-phosphate (R02749, EC 5.4.2.7). Catalysed by phosphopentomutase: FFM53_012240.
